De Novo Triacylglycerol Biosynthesis TG(20:1(11Z)/22:0/18:3(9Z,12Z,15Z)) (SMP0155338)

Organism: Bos taurus
Category: Metabolite Pathway / Metabolic
Propagated by homology from SMP0022655

Summary:
A triglyceride (TG, triacylglycerol, TAG, or triacylglyceride) is an ester derived from glycerol and three fatty acids. Triglycerides are the main constituents of body fat in humans and other animals, as well as vegetable fat. They are also present in the blood to enable the bidirectional transference of adipose fat and blood glucose from the liver, and are a major component of human skin oils. (Wikipedia) De novo biosynthesis of triglycerides is also known as the phosphatidic acid pathway, and it is mainly associated with the liver and adipose tissue. All membrane-localized enzymes are coloured dark green in the image. First, dihydroxyacetone phosphate (or glycerone phosphate) from glycolysis is used by the cytosolic enzyme glycerol-3-phosphate dehydrogenase [NAD(+)] to synthesize sn-glycerol 3-phosphate. Second, the mitochondrial outer membrane enzyme glycerol-3-phosphate acyltransferase esterifies an acyl-group to the sn-1 position of sn-glycerol 3-phosphate to form 1-acyl-sn-glycerol 3-phosphate (lysophosphatidic acid or LPA). The next three steps are localized to the endoplasmic reticulum membrane. The enzyme 1-acyl-sn-glycerol-3-phosphate acyltransferase converts LPA into phosphatidic acid (1,2-diacyl-sn-glycerol 3-phosphate) by esterifying an acyl-group to the sn-2 position of the glycerol backbone. Next, magnesium-dependent phosphatidate phosphatase catalyzes the conversion of phosphatidic acid into diacylglycerol. Last, the enzyme diacylglycerol O-acyltransferase synthesizes triacylglycerol from diacylglycerol and a fatty acyl-CoA.

Proteins:
Glycerol-3-phosphate dehydrogenase [NAD(+)], cytoplasmic (GPD1, Q5EA88)

Metabolites:
Coenzyme A; DG(20:1(11Z)/22:0/0:0); Dihydroxyacetone phosphate; Docosanoyl-CoA; Glycerol 3-phosphate; Gondoyl-CoA; Hydrogen Ion; LysoPA(20:1(11Z)/0:0); NAD; NADH; PA(20:1(11Z)/22:0); Phosphate; TG(20:1(11Z)/22:0/18:3(9Z,12Z,15Z)); Water; α-Linolenoyl-CoA

Reactions among these elements:
1. Dihydroxyacetone phosphate + NADH => Glycerol 3-phosphate + NAD; enzyme: Glycerol-3-phosphate dehydrogenase [NAD(+)], cytoplasmic (GPD1)
2. Gondoyl-CoA + Glycerol 3-phosphate => Coenzyme A + LysoPA(20:1(11Z)/0:0); enzyme: Glycerol-3-phosphate acyltransferase (GNPAT)
3. LysoPA(20:1(11Z)/0:0) + Docosanoyl-CoA => Coenzyme A + PA(20:1(11Z)/22:0); enzyme: 1-Acyl-sn-glycerol-3-phosphate acyltransferase (AGPAT1)
4. PA(20:1(11Z)/22:0) + Water => DG(20:1(11Z)/22:0/0:0) + Phosphate; enzyme: Phosphatidate phosphatase
5. DG(20:1(11Z)/22:0/0:0) + α-Linolenoyl-CoA => TG(20:1(11Z)/22:0/18:3(9Z,12Z,15Z)) + Coenzyme A; enzyme: Diacylglycerol O-acyltransferase

References:
PMID 16305752, PMID 16276094, PMID 11860120, PMID 19393038, PMID 11827942, PMID 12077321